AGORA2 Enterococcus faecalis JH1: Galactose metabolism
Organism: Enterococcus faecalis JH1
12 reactions and 24 genes.

reaction | equation | compartment | EC | gene rule | PMID
6-phospho-beta-galactosidase | H2O + Lactose 6-phosphate <-> 6-Phospho-D-galactose + D-glucose | cytosol | 3.2.1.85 | - | -
6-phospho-beta-galactosidase | H2O + Lactose 6-phosphate <-> 6-Phospho-D-galactose + beta D-glucose | cytosol | 3.2.1.85 | EFIG_RS20180 or WP_002290548.1 | -
galactose-6-phosphate isomerase | 6-Phospho-D-galactose <-> D-Tagatose 6-phosphate | cytosol | 5.3.1.26 | (EFIG_RS15610 or EFIG_RS20150) or (EFIG_RS20155 or EFIG_RS15605) | -
3-Ketolactose galactohydrolase | 3-Ketolactose + H2O <-> 3-Keto-beta-D-galactose + beta D-glucose | cytosol | - | WP_002371930.1 or WP_002391238.1 or EFIG_RS15510 | -
2-dehydro-3-deoxy-6-phosphogalactonate aldolase | 2-Dehydro-3-deoxy-D-galactonate 6-phosphate <-> Glyceraldehyde 3-phosphate + Pyruvate | cytosol | 4.1.2.21 | EFIG_RS10210 or WP_002354733.1 | -
Tagatose-bisphosphate aldolase | D-Tagatose 1,6-biphosphate <-> Dihydroxyacetone phosphate + Glyceraldehyde 3-phosphate | cytosol | 4.1.2.40 | EFIG_RS07240 or EFIG_RS15520 or EFIG_RS20165 | -
b-galactosidase | H2O + Lactose -> D-Galactose + D-glucose | cytosol | 3.2.1.23 | (EFIG_RS15510 or WP_002391238.1 or WP_002371930.1) or (WP_002371930.1 or WP_002391238.1 or EFIG_RS15510) | -
Galactokinase | ATP + D-Galactose -> ADP + D-galactopyranose 1-phosphate + H+ | cytosol | 2.7.1.6 | EFIG_RS09945 or WP_002386588.1 | -
Galactose-1-Phosphate Uridylyltransferase | D-galactopyranose 1-phosphate + H+ + UTP <-> Diphosphate + UDP-D-galactose(2-) | cytosol | 2.7.7.10, 2.7.7.64 | EFIG_RS19025 or WP_025186864.1 or EFIG_RS09935 or WP_002391591.1 | -
UDPglucose 4-Epimerase | UDPglucose <-> UDP-D-galactose(2-) | cytosol | 5.1.3.2 | EFIG_RS16700 or EFIG_RS06995 | -
UDPglucose-Hexose-1-Phosphate Uridylyltransferase | D-galactopyranose 1-phosphate + UDPglucose <-> D-Glucose 1-phosphate + UDP-D-galactose(2-) | cytosol | 2.7.7.12 | - | -
UTP-Glucose-1-Phosphate Uridylyltransferase | D-Glucose 1-phosphate + H+ + UTP <-> Diphosphate + UDPglucose | cytosol | 2.7.7.9 | WP_002360159.1 or EFIG_RS15245 | -

Genes: EFIG_RS20180, WP_002290548.1, EFIG_RS10210, WP_002354733.1, EFIG_RS15610, EFIG_RS20150, EFIG_RS20155, EFIG_RS15605, EFIG_RS09945, WP_002386588.1, EFIG_RS19025, WP_025186864.1, EFIG_RS09935, WP_002391591.1, WP_002360159.1, EFIG_RS15245, WP_002371930.1, WP_002391238.1, EFIG_RS15510, EFIG_RS07240, EFIG_RS15520, EFIG_RS20165, EFIG_RS16700, EFIG_RS06995